Chlorocyclohexane and chlorobenzene degradation in Alteromonas macleodii (strain English Channel 673)
Subsystem of Path2Models BMID000000142531, a genome-scale metabolic model of Alteromonas macleodii (strain English Channel 673). It holds 16 reactions and 6 genes.
The model assigns no subsystems; reactions are grouped by the KEGG pathway of their KEGG reaction, so a group may be only a fragment of its pathway. Arrows are two-way because the pipeline did not curate directions.

1. 4-carboxymethylenebut-2-en-4-olide lactonohydrolase, EC 3.1.1.45
   H2O + trans-dienelactone <-> H(+) + maleylacetate  (intracellular)
   Genes: AMEC673_13860

2. 4-Carboxymethylenebut-2-en-4-olide lactonohydrolase, EC 3.1.1.45
   H2O + 4-carboxylatomethylenebut-2-en-4-olide <-> H(+) + maleylacetate  (intracellular)
   Genes: AMEC673_13860

3. catechol:oxygen 1,2-oxidoreductase, EC 1.13.11.1
   2 H(+) + 2-chloro-cis,cis-muconate(2-) <-> 3-chlorocatechol + dioxygen  (intracellular)
   Genes: AMEC673_15520

4. catechol:oxygen 1,2-oxidoreductase, EC 1.13.11.1
   H(+) + 2,3,5-trichloro-cis,cis-muconate(2-) <-> dioxygen + 3,4,6-trichlorocatechol  (intracellular)
   Genes: AMEC673_15520

5. R04258, EC 1.13.11.1
   2 H(+) + 3-chloro-cis,cis-muconate(2-) <-> 4-chlorocatechol + dioxygen  (intracellular)
   Genes: AMEC673_15520

6. tetrachlorocatechol:oxygen 1,2-oxidoreductase, EC 1.13.11.1
   H(+) + tetrachloro-cis,cis-muconate(2-) <-> dioxygen + tetrachlorocatechol  (intracellular)
   Genes: AMEC673_15520

7. 1,3,4,6-tetrachloro-1,4-cyclohexadiene chlorohydrolase, EC 3.8.1.5
   H2O + (3R,6R)-1,3,4,6-tetrachlorocyclohexa-1,4-diene <-> H(+) + 2,4,5-trichlorocyclohexa-2,5-dien-1-ol + Cl(-)  (intracellular)
   Genes: AMEC673_08080

8. R05370, EC 3.8.1.5
   H2O + 2,4,5-trichlorocyclohexa-2,5-dien-1-ol <-> H(+) + Cl(-) + 2,5-dichloro-2,5-cyclohexadiene-1,4-diol  (intracellular)
   Genes: AMEC673_08080

9. Chloroacetic acid halidohydrolase, EC 3.8.1.10, 3.8.1.2, 3.8.1.3, 3.8.1.9
   H(+) + glycolate + Cl(-) <-> chloroacetate + H2O  (intracellular)
   Genes: AMEC673_01325 or AMEC673_07935

10. beta-hexachlorocyclohexane halidohydrolase, EC 3.8.1.5
   H2O + beta-hexachlorocyclohexane <-> H(+) + Cl(-) + beta-2,3,4,5,6-Pentachlorocyclohexanol  (intracellular)
   Genes: AMEC673_08080

11. beta-2,3,4,5,6-Pentachlorocyclohexanol halidohydrolase, EC 3.8.1.5
   H2O + beta-2,3,4,5,6-Pentachlorocyclohexanol <-> H(+) + Cl(-) + beta-2,3,5,6-Tetrachloro-1,4-cyclohexanediol  (intracellular)
   Genes: AMEC673_08080

12. R05390, EC 5.5.1.1
   H(+) + 3-chloro-cis,cis-muconate(2-) <-> CO(2) + Cl(-) + protoanemonin  (intracellular)
   Genes: AMEC673_15530

13. Protoanemonin lactonohydrolase, EC 3.1.1.45
   H2O + protoanemonin <-> H(+) + cis-Acetylacrylate  (intracellular)
   Genes: AMEC673_13860

14. 4-carboxymethylenebut-2-en-4-olide lactonohydrolase, EC 3.1.1.45
   H2O + 2,5-dichloro-trans-dienelactone <-> H(+) + 2,5-dichloro-4-oxohex-2-enedioate(2-)  (intracellular)
   Genes: AMEC673_13860

15. R05511, EC 3.1.1.45
   H2O + cis-2-chloro-4-carboxylatomethylenebut-2-en-1,4-olide <-> H(+) + 2-chloromaleylacetate  (intracellular)
   Genes: AMEC673_13860

16. 2,3,5-trichlorodienelactone lactonohydrolase, EC 3.1.1.45
   H2O + 2,3,5-Trichlorodienelactone <-> H(+) + 2,3,5-trichloromaleylacetic acid  (intracellular)
   Genes: AMEC673_13860